One subsystem of AGORA2 Bifidobacterium longum NCC2705, a genome-scale metabolic model of Bifidobacterium longum NCC2705, version 2.01: 8 reactions and 5 genes.

reaction | equation | compartment | EC | gene rule | PMID
acyl-carrier protein synthase | apoprotein + Coenzyme A -> acyl carrier protein + proton + adenosine 3,5-bismonophosphate(4-) | cytosol | 2.7.8.7 | - | -
2 dehydropantoate 2 reductase | 2-Dehydropantoate + proton + Nicotinamide adenine dinucleotide phosphate - reduced <-> Nicotinamide adenine dinucleotide phosphate + (R)-Pantoate | cytosol | 1.1.1.169 | 206672.9.peg.1270 and 206672.9.peg.1272 | -
Pantothenate Kinase | ATP + (R)-Pantothenate -> D-4-Phosphopantothenate + ADP + proton | cytosol | 2.7.1.33 | 206672.9.872_9.peg | -
Phosphopantothenate-Cysteine Ligase | D-4-Phosphopantothenate + ATP + L-cysteine -> N-((R)-4-Phosphopantothenoyl)-L-cysteine + AMP + proton + Diphosphate | cytosol | 6.3.2.-, 6.3.2.5 | - | -
Phosphopantothenoylcysteine Decarboxylase | N-((R)-4-Phosphopantothenoyl)-L-cysteine + proton -> Carbon dioxide + Pantetheine 4-phosphate | cytosol | 4.1.1.36 | - | -
Phosphopantetheine Adenylyltransferase (Ec 2.7.7.3) | ATP + proton + Pantetheine 4-phosphate -> Dephospho-CoA + Diphosphate | cytosol | - | 206672.9.1028_15.peg | -
Dephospho Coenzyme A Kinase | ATP + Dephospho-CoA -> ADP + Coenzyme A + proton | cytosol | 2.7.1.24 | 206672.9.693_12.peg | -
ATP:Pantothenate 4-Phosphotransferase | ATP + pantetheine <-> ADP + proton + Pantetheine 4-phosphate | cytosol | 2.7.1.33 | 206672.9.872_9.peg | -

Genes: 206672.9.693_12.peg, 206672.9.peg.1270, 206672.9.peg.1272, 206672.9.872_9.peg, 206672.9.1028_15.peg

Subsystem: CoA synthesis